mko_add_c0_from_modelseed (xinlia/BuildGEM): Glycolysis / Gluconeogenesis
Organism: Methylomonas koyamae
25 reactions.
The model file names no subsystems; reactions are grouped by the subsystem or pathway that their identifiers have in BiGG, VMH, KEGG or MetaCyc, so a group may be only a fragment of its pathway.

1. beta-D-fructose-1,6-bisphosphate D-glyceraldehyde-3-phosphate-lyase (glycerone-phosphate-forming), EC 4.1.2.13
   1,6-di-O-phosphonato-beta-D-fructofuranose ⇌ Glycerone-phosphate + Glyceraldehyde3-phosphate  (cytosol)

2. D-glyceraldehyde-3-phosphate aldose-ketose-isomerase, EC 5.3.1.1
   Glyceraldehyde3-phosphate ⇌ Glycerone-phosphate  (cytosol)

3. D-Glyceraldehyde-3-phosphate:NAD+ oxidoreductase(phosphorylating), EC 1.2.1.12, 1.2.1.59
   Phosphate + NAD + Glyceraldehyde3-phosphate ⇌ 1,3-Bisphospho-D-glycerate + NADH + H+  (cytosol)

4. ATP:3-phospho-D-glycerate 1-phosphotransferase, EC 2.7.2.3
   3-Phosphoglycerate + ATP ⇌ ADP + 1,3-Bisphospho-D-glycerate  (cytosol)

5. Ethanol:NADP+ oxidoreductase, EC 1.1.1.2, 1.1.1.71
   NADP + Ethanol ⇌ NADPH + H+ + Acetaldehyde  (cytosol)

6. Ethanol:NAD+ oxidoreductase, EC 1.1.1.1, 1.1.1.71
   NAD + Ethanol ⇌ NADH + H+ + Acetaldehyde  (cytosol)

7. ethanol:cytochrome c oxidoreductase, EC 1.1.2.7
   2 Cytochrome cL + Ethanol ⇌ 2 Ferrocytochrome cL + Acetaldehyde  (cytosol)

8. pyruvate:thiamin diphosphate acetaldehydetransferase (decarboxylating), EC 1.2.4.1, 2.2.1.6, 4.1.1.1
   CO2 + 2-Hydroxyethyl-ThPP → Pyruvate + TPP + H+  (cytosol)

9. ATP:pyruvate 2-O-phosphotransferase, EC 2.7.1.40
   ATP + Pyruvate → ADP + Phosphoenolpyruvate + H+  (cytosol)

10. 2-phospho-D-glycerate hydro-lyase (phosphoenolpyruvate-forming), EC 4.2.1.11
   2-Phospho-D-glycerate ⇌ H2O + Phosphoenolpyruvate  (cytosol)

11. pyruvate:ferredoxin 2-oxidoreductase (CoA-acetylating), EC 1.2.7.-, 1.2.7.1
   2 Reducedferredoxin + CO2 + Acetyl-CoA + H+ ⇌ 2 Oxidizedferredoxin + CoA + Pyruvate  (cytosol)

12. 2-(alpha-Hydroxyethyl)thiamine diphosphate:lipoamide, EC 1.2.4.1
   Lipoamide + 2-Hydroxyethyl-ThPP → S-Acetyldihydrolipoamide + TPP  (cytosol)

13. acetyl-CoA:enzyme N6-(dihydrolipoyl)lysine S-acetyltransferase, EC 2.3.1.12
   Acetyl-CoA + Dihydrolipoamide ⇌ CoA + S-Acetyldihydrolipoamide  (cytosol)

14. beta-D-Fructose 1,6-bisphosphate 1-phosphohydrolase, EC 3.1.3.11
   H2O + 1,6-di-O-phosphonato-beta-D-fructofuranose → 6-O-phosphonato-beta-D-fructofuranose + Phosphate  (cytosol)

15. alpha-D-Glucose 6-phosphate ketol-isomerase, EC 5.3.1.9
   6-O-phosphonato-alpha-D-glucopyranose ⇌ 6-O-phosphonato-beta-D-fructofuranose  (cytosol)

16. alpha-D-Glucose 1-phosphate 1,6-phosphomutase, EC 5.4.2.2, 5.4.2.5
   Glucose-1-phosphate ⇌ D-glucose-6-phosphate  (cytosol)

17. alpha-D-Glucose 6-phosphate ketol-isomerase, EC 5.1.3.15, 5.3.1.9
   D-glucose-6-phosphate ⇌ beta-D-Glucose 6-phosphate  (cytosol)

18. beta-D-Glucose 6-phosphate ketol-isomerase, EC 5.3.1.9
   beta-D-Glucose 6-phosphate ⇌ D-fructose-6-phosphate  (cytosol)

19. ATP:beta-D-glucose 6-phosphotransferase, EC 2.7.1.1, 2.7.1.2
   beta-D-Glucose + ATP → ADP + H+ + beta-D-Glucose 6-phosphate  (cytosol)

20. ATP:alpha-D-glucose 6-phosphotransferase, EC 2.7.1.1, 2.7.1.2
   ALPHA-D-GLUCOSE + ATP → ADP + H+ + 6-O-phosphonato-alpha-D-glucopyranose  (cytosol)

21. enzyme N6-(dihydrolipoyl)lysine:NAD+ oxidoreductase, EC 1.8.1.4
   Dihydrolipoamide-E + NAD ⇌ Enzyme N6-(lipoyl)lysine + NADH + H+  (cytosol)

22. Polyphosphate:D-glucose 6-phosphotransferase, EC 2.7.1.63
   ALPHA-D-GLUCOSE → 6-O-phosphonato-alpha-D-glucopyranose  (cytosol)

23. Polyphosphate:D-glucose 6-phosphotransferase, EC 2.7.1.63
   beta-D-Glucose → beta-D-Glucose 6-phosphate  (cytosol)

24. Acetate:CoA ligase (AMP-forming), EC 6.2.1.1
   Acetate + ATP + CoA → PPi + AMP + Acetyl-CoA + H+  (cytosol)

25. 2-Phospho-D-glycerate 2,3-phosphomutase, EC 5.4.2.1, 5.4.2.11, 5.4.2.12
   2-Phospho-D-glycerate ⇌ 3-Phosphoglycerate  (cytosol)